Methane metabolism in Desulfovibrio sp. Dsv1 (metagenomic species pangenome msp_1523)
Subsystem of Gut microbiome atlas model msp_1523, a genome-scale metabolic model of Desulfovibrio sp. Dsv1 (metagenomic species pangenome msp_1523). It holds 6 reactions.
The model file names no subsystems; reactions are grouped by the subsystem or pathway that their identifiers have in BiGG, VMH, KEGG or MetaCyc, so a group may be only a fragment of its pathway.

- H2O + Formylmethanofuran <=> Formate + Methanofuran in the cytosol. rxn07849 (EC 1.2.99.5), no gene assigned.
- H2O + Acetyl-CoA + 2-Oxoadipate => CoA + H+ + (R)-(homo)2citrate in the cytosol. rxn11858 (EC 4.1.3.-), no gene assigned.
- H2O + Acetyl-CoA + 2-Oxopimelate => CoA + H+ + (R)-(homo)3citrate in the cytosol. rxn11859 (EC 4.1.3.-), no gene assigned.
- ATP + D-fructose-6-phosphate => ADP + D-fructose-1,6-bisphosphate in the cytosol. ATP:D-fructose-6-phosphate 1-phosphotransferase (EC 2.7.1.11), no gene assigned.
- H2O + D-fructose-1,6-bisphosphate => Phosphate + H+ + D-fructose-6-phosphate in the cytosol. D-Fructose-1,6-bisphosphate 1-phosphohydrolase (EC 3.1.3.11), no gene assigned.
- D-fructose-1,6-bisphosphate <=> Glycerone-phosphate + Glyceraldehyde3-phosphate in the cytosol. D-Fructose-1,6-bisphosphate D-glyceraldehyde-3-phosphate-lyase (EC 4.1.2.13), no gene assigned.